De Novo Triacylglycerol Biosynthesis TG(20:4(5Z,8Z,11Z,14Z)/16:1(9Z)/22:4(7Z,10Z,13Z,16Z)) (PW158762)

Organism: Bos taurus
Category: Metabolic
Propagated by homology from PW025674

Summary
A triglyceride (TG, triacylglycerol, TAG, or triacylglyceride) is an ester derived from glycerol and three fatty acids. Triglycerides are the main constituents of body fat in humans and other animals, as well as vegetable fat. They are also present in the blood to enable the bidirectional transference of adipose fat and blood glucose from the liver, and are a major component of human skin oils. (Wikipedia) De novo biosynthesis of triglycerides is also known as the phosphatidic acid pathway, and it is mainly associated with the liver and adipose tissue. All membrane-localized enzymes are coloured dark green in the image. First, dihydroxyacetone phosphate (or glycerone phosphate) from glycolysis is used by the cytosolic enzyme glycerol-3-phosphate dehydrogenase [NAD(+)] to synthesize sn-glycerol 3-phosphate. Second, the mitochondrial outer membrane enzyme glycerol-3-phosphate acyltransferase esterifies an acyl-group to the sn-1 position of sn-glycerol 3-phosphate to form 1-acyl-sn-glycerol 3-phosphate (lysophosphatidic acid or LPA). The next three steps are localized to the endoplasmic reticulum membrane. The enzyme 1-acyl-sn-glycerol-3-phosphate acyltransferase converts LPA into phosphatidic acid (1,2-diacyl-sn-glycerol 3-phosphate) by esterifying an acyl-group to the sn-2 position of the glycerol backbone. Next, magnesium-dependent phosphatidate phosphatase catalyzes the conversion of phosphatidic acid into diacylglycerol. Last, the enzyme diacylglycerol O-acyltransferase synthesizes triacylglycerol from diacylglycerol and a fatty acyl-CoA.

Reactions among these elements
1. Dihydroxyacetone phosphate + NADH => Glycerol 3-phosphate + NAD; catalysed by Glycerol-3-phosphate dehydrogenase [NAD(+)], cytoplasmic (GPD1)
2. Arachidonyl-CoA + Glycerol 3-phosphate => Coenzyme A + LysoPA(20:4(5Z,8Z,11Z,14Z)/0:0); catalysed by Glycerol-3-phosphate acyltransferase (GNPAT)
3. LysoPA(20:4(5Z,8Z,11Z,14Z)/0:0) + Palmitoleyl-CoA => Coenzyme A + PA(20:4(5Z,8Z,11Z,14Z)/16:1(9Z)); catalysed by 1-Acyl-sn-glycerol-3-phosphate acyltransferase
4. PA(20:4(5Z,8Z,11Z,14Z)/16:1(9Z)) + Water => DG(20:4(5Z,8Z,11Z,14Z)/16:1(9Z)/0:0) + Phosphate; catalysed by Phosphatidate phosphatase
5. DG(20:4(5Z,8Z,11Z,14Z)/16:1(9Z)/0:0) + Adrenoyl-CoA => TG(20:4(5Z,8Z,11Z,14Z)/16:1(9Z)/22:4(7Z,10Z,13Z,16Z)) + Coenzyme A; catalysed by Diacylglycerol O-acyltransferase

Proteins
Glycerol-3-phosphate dehydrogenase [NAD(+)], cytoplasmic (GPD1, Q5EA88)

Metabolites
Adrenoyl-CoA; Arachidonyl-CoA; Coenzyme A; DG(20:4(5Z,8Z,11Z,14Z)/16:1(9Z)/0:0); Dihydroxyacetone phosphate; Glycerol 3-phosphate; Hydrogen Ion; LysoPA(20:4(5Z,8Z,11Z,14Z)/0:0); NAD; NADH; PA(20:4(5Z,8Z,11Z,14Z)/16:1(9Z)); Palmitoleyl-CoA; Phosphate; TG(20:4(5Z,8Z,11Z,14Z)/16:1(9Z)/22:4(7Z,10Z,13Z,16Z)); Water